Sulfur cycle - Paenibacillus taichungensis
KEGG pathway ptac01320
Organism: Paenibacillus taichungensis (Prokaryotes > Bacteria > Bacilli > Paenibacillus)
Derived from the reference map by orthology, which does not show that the pathway is active here.
Only part of this genome's gene assignments is listed here.
Class: Pathway map

Assimilatory sulfate reduction, sulfate => H2S (module M00176, complete in this genome)
(1) Sulfate => Adenylyl sulfate. ATP + Sulfate <=> Diphosphate + Adenylyl sulfate (R00529, EC 2.7.7.4). Catalysed by sulfate adenylyltransferase: sat (ACJYJG_27580).
(2) Adenylyl sulfate => 3'-Phosphoadenylyl sulfate. ATP + Adenylyl sulfate <=> ADP + 3'-Phosphoadenylyl sulfate (R00509, EC 2.7.1.25). Catalysed by adenylylsulfate kinase: cysC (ACJYJG_09600).
(3) 3'-Phosphoadenylyl sulfate => Sulfite. Thioredoxin + 3'-Phosphoadenylyl sulfate <=> Thioredoxin disulfide + Sulfite + Adenosine 3',5'-bisphosphate (R02021, EC 1.8.4.8). Catalysed by phosphoadenosine phosphosulfate reductase: ACJYJG_27585.
(4) Sulfite => Hydrogen sulfide. Hydrogen sulfide + 3 NADP+ + 3 H2O <=> Sulfite + 3 NADPH + 3 H+ (R00858, EC 1.8.1.2). Catalysed by sulfite reductase (NADPH) hemoprotein beta-component: cysI (ACJYJG_13665).

Further reactions
Hydrogen sulfide => L-Cysteine. O-Acetyl-L-serine + Hydrogen sulfide <=> L-Cysteine + Acetate (R00897, EC 2.5.1.47). Catalysed by cysteine synthase: cysK (ACJYJG_00335), cysK (ACJYJG_12550), cysK (ACJYJG_21280).

Modules complete in this genome
Cysteine biosynthesis, serine => cysteine (M00021)
Assimilatory sulfate reduction, sulfate => H2S (M00176)
